mixed acid fermentation in an organism or community that the file does not name
Subsystem of Generated by homology with MetaCyc database (JunGeng/Microbiota-D3), a genome-scale metabolic model of an organism or community that the file does not name. It holds 7 reactions and 7 genes.

1. fumarase;fumarate hydratase;fumarase C;fumarase A;fumarase B (FUMHYDR-RXN), EC 4.2.1.2
   (S)-malate <-> fumarate + H2O  (system)
   Genes: WP_003503669.1
   Rhea 12463; KEGG R01082

2. alcohol dehydrogenase;ethanol dehydrogenase;NAD-dependent alcohol dehydrogenase;ethanol:NAD+ oxidoreductase (ALCOHOL-DEHYDROG-RXN), EC 1.1.1.1
   ethanol + NAD+ <-> acetaldehyde + NADH + H+  (system)
   Genes: WP_115639106.1
   Rhea 25293; KEGG R00754

3. acetaldehyde dehydrogenase (acylating);acetaldehyde dehydrogenase (acetylating);acylating aldehyde dehydrogenase (ACETALD-DEHYDROG-RXN), EC 1.2.1.10
   acetaldehyde + CoA + NAD+ <-> acetyl-CoA + NADH + H+  (system)
   Genes: WP_115639106.1
   Rhea 23291; KEGG R00228

4. pyruvate formate-lyase;pyruvate formate lyase (PYRUVFORMLY-RXN), EC 2.3.1.54
   acetyl-CoA + formate <-> CoA + pyruvate  (system)
   Genes: WP_003502908.1
   Rhea 11847; KEGG R00212

5. phosphate acetyltransferase;phosphotransacetylase (PHOSACETYLTRANS-RXN), EC 2.3.1.8
   acetyl-CoA + phosphate <-> acetyl phosphate + CoA  (system)
   Genes: WP_003500891.1 or WP_003510627.1
   Rhea 19524; KEGG R00230

6. acetate kinase (ACETATEKIN-RXN), EC 2.7.2.1
   acetate + ATP <-> acetyl phosphate + ADP  (system)
   Genes: WP_003510629.1
   Rhea 11355; KEGG R00315

7. pyruvate kinase (PEPDEPHOS-RXN), EC 2.7.1.40
   ADP + phosphoenolpyruvate + H+ -> ATP + pyruvate  (system)
   Genes: WP_003498975.1
   Rhea 18157; KEGG R00200

Genes: WP_003503669.1, WP_115639106.1, WP_003510629.1, WP_003502908.1, WP_003500891.1, WP_003510627.1, WP_003498975.1